Biosynthesis of cofactors - Mammaliicoccus stepanovicii
KEGG pathway sste01240
Organism: Mammaliicoccus stepanovicii (Prokaryotes > Bacteria > Bacilli > Mammaliicoccus)
The steps and any description are KEGG's general ones. This genome's genes are matched to them by orthology.
Class: Pathway map

Riboflavin biosynthesis, plants and bacteria, GTP => riboflavin/FMN/FAD (module M00125, complete in this genome):
1) GTP => 2,5-Diamino-6-(5-phospho-D-ribosylamino)pyrimidin-4(3H)-one. GTP + 4 H2O <=> Formate + 2,5-Diamino-6-(5-phospho-D-ribosylamino)pyrimidin-4(3H)-one + 2 Orthophosphate (R00425, EC 3.5.4.25). Catalysed by 3,4-dihydroxy 2-butanone 4-phosphate synthase / GTP cyclohydrolase II: ribBA (SAMEA4384403_0968).
2) 2,5-Diamino-6-(5-phospho-D-ribosylamino)pyrimidin-4(3H)-one => 5-Amino-6-(5'-phosphoribosylamino)uracil. 2,5-Diamino-6-(5-phospho-D-ribosylamino)pyrimidin-4(3H)-one + H2O <=> 5-Amino-6-(5'-phosphoribosylamino)uracil + Ammonia (R03459, EC 3.5.4.26). Catalysed by diaminohydroxyphosphoribosylaminopyrimidine deaminase / 5-amino-6-(5-phosphoribosylamino)uracil reductase: ribD (SAMEA4384403_0966).
3) 5-Amino-6-(5'-phosphoribosylamino)uracil => 5-Amino-6-(5'-phospho-D-ribitylamino)uracil. 5-Amino-6-(5'-phospho-D-ribitylamino)uracil + NADP+ <=> 5-Amino-6-(5'-phosphoribosylamino)uracil + NADPH + H+ (R03458, EC 1.1.1.193). Catalysed by diaminohydroxyphosphoribosylaminopyrimidine deaminase / 5-amino-6-(5-phosphoribosylamino)uracil reductase: ribD.
4) 5-Amino-6-(5'-phospho-D-ribitylamino)uracil => 5-Amino-6-(1-D-ribitylamino)uracil. 5-Amino-6-(5'-phospho-D-ribitylamino)uracil + H2O <=> 5-Amino-6-(1-D-ribitylamino)uracil + Orthophosphate (R07280, EC 3.1.3.104). Catalysed by 5-amino-6-(5-phospho-D-ribitylamino)uracil phosphatase: yidA_2 (SAMEA4384403_1885).
5) New starting compound: D-Ribulose 5-phosphate => L-3,4-Dihydroxybutan-2-one 4-phosphate. D-Ribulose 5-phosphate <=> L-3,4-Dihydroxybutan-2-one 4-phosphate + Formate (R07281, EC 4.1.99.12). Catalysed by 3,4-dihydroxy 2-butanone 4-phosphate synthase / GTP cyclohydrolase II: ribBA.
6) 5-Amino-6-(1-D-ribitylamino)uracil + L-3,4-Dihydroxybutan-2-one 4-phosphate => 6,7-Dimethyl-8-(D-ribityl)lumazine. 5-Amino-6-(1-D-ribitylamino)uracil + L-3,4-Dihydroxybutan-2-one 4-phosphate <=> 6,7-Dimethyl-8-(D-ribityl)lumazine + 2 H2O + Orthophosphate (R04457, EC 2.5.1.78). Catalysed by 6,7-dimethyl-8-ribityllumazine synthase: ribH (SAMEA4384403_0969).
7) 6,7-Dimethyl-8-(D-ribityl)lumazine => Riboflavin. 2 6,7-Dimethyl-8-(D-ribityl)lumazine <=> Riboflavin + 5-Amino-6-(1-D-ribitylamino)uracil (R00066, EC 2.5.1.9). Catalysed by riboflavin synthase: ribE (SAMEA4384403_0967).
8) Riboflavin => FMN. ATP + Riboflavin <=> ADP + FMN (R00549, EC 2.7.1.26). Catalysed by riboflavin kinase / FMN adenylyltransferase: ribC (SAMEA4384403_1532).
9) FMN => FAD. ATP + FMN <=> Diphosphate + FAD (R00161, EC 2.7.7.2). Catalysed by riboflavin kinase / FMN adenylyltransferase: ribC.

Menaquinone biosynthesis, chorismate (+ polyprenyl-PP) => menaquinol (module M00116, complete in this genome):
1) Chorismate <=> Isochorismate (R01717, EC 5.4.4.2). Catalysed by menaquinone-specific isochorismate synthase: dhbC (SAMEA4384403_1820).
2) Isochorismate => 2-Succinyl-5-enolpyruvyl-6-hydroxy-3-cyclohexene-1-carboxylate. Isochorismate + 2-Oxoglutarate <=> 2-Succinyl-5-enolpyruvyl-6-hydroxy-3-cyclohexene-1-carboxylate + CO2 (R08165, EC 2.2.1.9). Catalysed by 2-succinyl-5-enolpyruvyl-6-hydroxy-3-cyclohexene-1-carboxylate synthase: menD (SAMEA4384403_1819).
3) 2-Succinyl-5-enolpyruvyl-6-hydroxy-3-cyclohexene-1-carboxylate => (1R,6R)-6-Hydroxy-2-succinylcyclohexa-2,4-diene-1-carboxylate. 2-Succinyl-5-enolpyruvyl-6-hydroxy-3-cyclohexene-1-carboxylate <=> (1R,6R)-6-Hydroxy-2-succinylcyclohexa-2,4-diene-1-carboxylate + Pyruvate (R08166, EC 4.2.99.20). Catalysed by 2-succinyl-6-hydroxy-2,4-cyclohexadiene-1-carboxylate synthase: menH (SAMEA4384403_1818).
4) (1R,6R)-6-Hydroxy-2-succinylcyclohexa-2,4-diene-1-carboxylate => 2-Succinylbenzoate. 2-Succinylbenzoate + H2O <=> (1R,6R)-6-Hydroxy-2-succinylcyclohexa-2,4-diene-1-carboxylate (R04031, EC 4.2.1.113). Catalysed by o-succinylbenzoate synthase: menC (SAMEA4384403_0932).
5) 2-Succinylbenzoate => 2-Succinylbenzoyl-CoA. ATP + 2-Succinylbenzoate + CoA <=> AMP + Diphosphate + 2-Succinylbenzoyl-CoA (R04030, EC 6.2.1.26). Catalysed by o-succinylbenzoate---CoA ligase: menE (SAMEA4384403_0931).
6) 2-Succinylbenzoyl-CoA => 1,4-Dihydroxy-2-naphthoyl-CoA. 2-Succinylbenzoyl-CoA <=> 1,4-Dihydroxy-2-naphthoyl-CoA + H2O (R07263, EC 4.1.3.36). Catalysed by naphthoate synthase: menB_2 (SAMEA4384403_1817).
7) 1,4-Dihydroxy-2-naphthoyl-CoA => 1,4-Dihydroxy-2-naphthoate. 1,4-Dihydroxy-2-naphthoyl-CoA + H2O <=> 1,4-Dihydroxy-2-naphthoate + CoA (R07262, EC 3.1.2.28). Catalysed by 1,4-dihydroxy-2-naphthoyl-CoA hydrolase: ydiI (SAMEA4384403_1916).
8) 1,4-Dihydroxy-2-naphthoate + all-trans-Polyprenyl diphosphate => Demethylmenaquinol. all-trans-Polyprenyl diphosphate + 1,4-Dihydroxy-2-naphthoate <=> Demethylmenaquinol + Diphosphate + CO2 (R10757, EC 2.5.1.74). Catalysed by 1,4-dihydroxy-2-naphthoate polyprenyltransferase: menA (SAMEA4384403_1821).
9) Demethylmenaquinol => Menaquinol. Demethylmenaquinol + S-Adenosyl-L-methionine <=> Menaquinol + S-Adenosyl-L-homocysteine (R09736, EC 2.1.1.163). Catalysed by demethylmenaquinone methyltransferase / 2-methoxy-6-polyprenyl-1,4-benzoquinol methylase: ubiE (SAMEA4384403_1307).

Heme biosynthesis, bacteria, glutamyl-tRNA => coproporphyrin III => heme (module M00926, complete in this genome):
1) L-Glutamyl-tRNA(Glu) => (S)-4-Amino-5-oxopentanoate. L-Glutamyl-tRNA(Glu) + NADPH + H+ <=> (S)-4-Amino-5-oxopentanoate + tRNA(Glu) + NADP+ (R04109, EC 1.2.1.70). Catalysed by glutamyl-tRNA reductase: hemA (SAMEA4384403_1082).
2) (S)-4-Amino-5-oxopentanoate => 5-Aminolevulinate. 5-Aminolevulinate <=> (S)-4-Amino-5-oxopentanoate (R02272, EC 5.4.3.8). Catalysed by glutamate-1-semialdehyde 2,1-aminomutase: gsaB (SAMEA4384403_0835), hemL (SAMEA4384403_1087).
3) 5-Aminolevulinate => Porphobilinogen. 2 5-Aminolevulinate <=> Porphobilinogen + 2 H2O (R00036, EC 4.2.1.24). Catalysed by porphobilinogen synthase: hemB (SAMEA4384403_1086).
4) Porphobilinogen => Hydroxymethylbilane. 4 Porphobilinogen + H2O <=> Hydroxymethylbilane + 4 Ammonia (R00084, EC 2.5.1.61). Catalysed by hydroxymethylbilane synthase: hemC (SAMEA4384403_1084).
5) Hydroxymethylbilane => Uroporphyrinogen III. Hydroxymethylbilane <=> Uroporphyrinogen III + H2O (R03165, EC 4.2.1.75). Catalysed by uroporphyrinogen-III synthase: SAMEA4384403_1085.
6) Uroporphyrinogen III => Coproporphyrinogen III. Uroporphyrinogen III <=> Coproporphyrinogen III + 4 CO2 (R03197, EC 4.1.1.37). Catalysed by uroporphyrinogen decarboxylase: hemE (SAMEA4384403_0912).
7) Coproporphyrinogen III => Coproporphyrin III. Coproporphyrinogen III + 3 Oxygen <=> Coproporphyrin III + 3 Hydrogen peroxide (R04178, EC 1.3.3.15). Catalysed by protoporphyrinogen/coproporphyrinogen III oxidase: hemY (SAMEA4384403_0914).
8) Coproporphyrin III => Fe-coproporphyrin III. Fe-coproporphyrin III + 2 H+ <=> Coproporphyrin III + Fe2+ (R11329, EC 4.99.1.9). Catalysed by protoporphyrin/coproporphyrin ferrochelatase: hemH (SAMEA4384403_0913).
9) Fe-coproporphyrin III => Heme. Fe-coproporphyrin III + 2 Hydrogen peroxide <=> Heme + 2 CO2 + 4 H2O (R11522, EC 1.3.98.5). Catalysed by hydrogen peroxide-dependent heme synthase: SAMEA4384403_2280.

Siroheme biosynthesis, glutamyl-tRNA => siroheme (module M00846, complete in this genome):
1) L-Glutamyl-tRNA(Glu) => (S)-4-Amino-5-oxopentanoate. Reaction R04109 (hemA), as in step 1 of module M00926.
2) (S)-4-Amino-5-oxopentanoate => 5-Aminolevulinate. Reaction R02272 (gsaB, hemL), as in step 2 of module M00926.
3) 5-Aminolevulinate => Porphobilinogen. Reaction R00036 (hemB), as in step 3 of module M00926.
4) Porphobilinogen => Hydroxymethylbilane. Reaction R00084 (hemC), as in step 4 of module M00926.
5) Hydroxymethylbilane => Uroporphyrinogen III. Reaction R03165 (SAMEA4384403_1085), as in step 5 of module M00926.
6) Uroporphyrinogen III => Precorrin 2. 2 S-Adenosyl-L-methionine + Uroporphyrinogen III <=> 2 S-Adenosyl-L-homocysteine + Precorrin 2 (R03194, EC 2.1.1.107). Catalysed by uroporphyrin-III C-methyltransferase: cysG_1 (SAMEA4384403_0188), cysG_2 (SAMEA4384403_0218).
7) Precorrin 2 => Sirohydrochlorin. Precorrin 2 + NAD+ <=> Sirohydrochlorin + NADH + H+ (R03947, EC 1.3.1.76). Catalysed by precorrin-2 dehydrogenase: sirC_1 (SAMEA4384403_0185), sirC_2 (SAMEA4384403_0220).
8) Sirohydrochlorin => Siroheme. Siroheme + 2 H+ <=> Fe2+ + Sirohydrochlorin (R02864, EC 4.99.1.4). Catalysed by sirohydrochlorin ferrochelatase: cbiX (SAMEA4384403_0219).

Tetrahydrofolate biosynthesis, GTP => THF (module M00126, complete in this genome):
1) GTP => Formamidopyrimidine nucleoside triphosphate. GTP + H2O <=> Formamidopyrimidine nucleoside triphosphate (R00428, EC 3.5.4.16). Catalysed by GTP cyclohydrolase IB: folE2 (SAMEA4384403_2295).
2) Formamidopyrimidine nucleoside triphosphate => 2,5-Diaminopyrimidine nucleoside triphosphate. Formamidopyrimidine nucleoside triphosphate + H2O <=> 2,5-Diaminopyrimidine nucleoside triphosphate + Formate (R05046, EC 3.5.4.16). Catalysed by GTP cyclohydrolase IB: folE2.
3) 2,5-Diaminopyrimidine nucleoside triphosphate <=> 2,5-Diamino-6-(5'-triphosphoryl-3',4'-trihydroxy-2'-oxopentyl)-amino-4-oxopyrimidine (R05048, EC 3.5.4.16). Catalysed by GTP cyclohydrolase IB: folE2.
4) 2,5-Diamino-6-(5'-triphosphoryl-3',4'-trihydroxy-2'-oxopentyl)-amino-4-oxopyrimidine => 7,8-Dihydroneopterin 3'-triphosphate. 7,8-Dihydroneopterin 3'-triphosphate + H2O <=> 2,5-Diamino-6-(5'-triphosphoryl-3',4'-trihydroxy-2'-oxopentyl)-amino-4-oxopyrimidine (R04639, EC 3.5.4.16). Catalysed by GTP cyclohydrolase IB: folE2.
5) 7,8-Dihydroneopterin 3'-triphosphate => Dihydroneopterin phosphate. Reaction R04638. No gene is listed for this step.
6) Dihydroneopterin phosphate => 7,8-Dihydroneopterin. Reaction R04621. No gene is listed for this step.
  Alternative to steps 5-6: 7,8-Dihydroneopterin 3'-triphosphate => 7,8-Dihydroneopterin. 7,8-Dihydroneopterin 3'-triphosphate + 3 H2O <=> 7,8-Dihydroneopterin + 3 Orthophosphate (R04620, EC 3.1.3.1). Catalysed by alkaline phosphatase: phoA (SAMEA4384403_2043).
7) 7,8-Dihydroneopterin => 6-(Hydroxymethyl)-7,8-dihydropterin. 7,8-Dihydroneopterin <=> Glycolaldehyde + 6-(Hydroxymethyl)-7,8-dihydropterin (R03504, EC 4.1.2.25). Catalysed by 7,8-dihydroneopterin aldolase/epimerase/oxygenase: folB (SAMEA4384403_2362).
8) 6-(Hydroxymethyl)-7,8-dihydropterin => 6-Hydroxymethyl-7,8-dihydropterin diphosphate. ATP + 6-(Hydroxymethyl)-7,8-dihydropterin <=> AMP + 6-Hydroxymethyl-7,8-dihydropterin diphosphate (R03503, EC 2.7.6.3). Catalysed by 2-amino-4-hydroxy-6-hydroxymethyldihydropteridine diphosphokinase: folK (SAMEA4384403_2361).
9) From the product of step 7: 6-(Hydroxymethyl)-7,8-dihydropterin => Dihydropteroate. 6-(Hydroxymethyl)-7,8-dihydropterin + 4-Aminobenzoate <=> Dihydropteroate + H2O (R03066, EC 2.5.1.15). Catalysed by dihydropteroate synthase: folP (SAMEA4384403_2363).
10) From the product of step 8: 6-Hydroxymethyl-7,8-dihydropterin diphosphate => Dihydropteroate. 6-Hydroxymethyl-7,8-dihydropterin diphosphate + 4-Aminobenzoate <=> Diphosphate + Dihydropteroate (R03067, EC 2.5.1.15). Catalysed by dihydropteroate synthase: folP.
11) Dihydropteroate => Dihydrofolate. ATP + Dihydropteroate + L-Glutamate <=> ADP + Orthophosphate + Dihydrofolate (R02237, EC 6.3.2.12, 6.3.2.17). Catalysed by dihydrofolate synthase / folylpolyglutamate synthase: folC (SAMEA4384403_1100).
12) Dihydrofolate <=> Tetrahydrofolate. Tetrahydrofolate + NAD+ <=> Dihydrofolate + NADH + H+ (R00936, EC 1.5.1.3). Catalysed by dihydrofolate reductase: dfrA (SAMEA4384403_1349). Alternatively: Tetrahydrofolate + NADP+ <=> Dihydrofolate + NADPH + H+ (R00939, EC 1.5.1.3). Catalysed by dihydrofolate reductase: dfrA.

Pyrimidine ribonucleotide biosynthesis, UMP => UDP/UTP,CDP/CTP (module M00052, complete in this genome):
1) UMP <=> UDP. ATP + UMP <=> ADP + UDP (R00158, EC 2.7.4.22). Catalysed by uridylate kinase: pyrH (SAMEA4384403_1553).
2) UDP <=> UTP. ATP + UDP <=> ADP + UTP (R00156, EC 2.7.4.6). Catalysed by nucleoside-diphosphate kinase: ndk (SAMEA4384403_1309).
3) UTP => CTP. ATP + UTP + Ammonia <=> ADP + Orthophosphate + CTP (R00571, EC 6.3.4.2). Catalysed by CTP synthase: ctrA (SAMEA4384403_0626). Alternatively: ATP + UTP + L-Glutamine + H2O <=> ADP + Orthophosphate + CTP + L-Glutamate (R00573, EC 6.3.4.2). Catalysed by CTP synthase: ctrA.
4) CTP <=> CDP. ATP + CDP <=> ADP + CTP (R00570, EC 2.7.4.6). Catalysed by nucleoside-diphosphate kinase: ndk.

Pantothenate biosynthesis, valine/L-aspartate => pantothenate (module M00119, complete in this genome):
1) L-Valine <=> 3-Methyl-2-oxobutanoic acid. L-Valine + 2-Oxoglutarate <=> 3-Methyl-2-oxobutanoic acid + L-Glutamate (R01214, EC 2.6.1.42). Catalysed by branched-chain amino acid aminotransferase: ilvE (SAMEA4384403_2302).
2) 3-Methyl-2-oxobutanoic acid => 2-Dehydropantoate. 5,10-Methylenetetrahydrofolate + 3-Methyl-2-oxobutanoic acid + H2O <=> Tetrahydrofolate + 2-Dehydropantoate (R01226, EC 2.1.2.11). Catalysed by 3-methyl-2-oxobutanoate hydroxymethyltransferase: panB (SAMEA4384403_2209).
3) 2-Dehydropantoate => (R)-Pantoate. (R)-Pantoate + NADP+ <=> 2-Dehydropantoate + NADPH + H+ (R02472, EC 1.1.1.169). Catalysed by 2-dehydropantoate 2-reductase: panE (SAMEA4384403_2210).
4) New starting compound: L-Aspartate => beta-Alanine. L-Aspartate <=> beta-Alanine + CO2 (R00489, EC 4.1.1.11). Catalysed by aspartate 1-decarboxylase: panD (SAMEA4384403_0296).
5) (R)-Pantoate + beta-Alanine => Pantothenate. ATP + (R)-Pantoate + beta-Alanine <=> AMP + Diphosphate + Pantothenate (R02473, EC 6.3.2.1). Catalysed by pantoate--beta-alanine ligase: panC (SAMEA4384403_2208).

Coenzyme A biosynthesis, pantothenate => CoA (module M00120, complete in this genome):
1) Pantothenate => D-4'-Phosphopantothenate. ATP + Pantothenate <=> ADP + D-4'-Phosphopantothenate (R03018, EC 2.7.1.33). Catalysed by type I pantothenate kinase: coaA (SAMEA4384403_2466).
2) D-4'-Phosphopantothenate => (R)-4'-Phosphopantothenoyl-L-cysteine. CTP + D-4'-Phosphopantothenate + L-Cysteine <=> CMP + Diphosphate + (R)-4'-Phosphopantothenoyl-L-cysteine (R04231, EC 6.3.2.5). Catalysed by phosphopantothenoylcysteine decarboxylase / phosphopantothenate---cysteine ligase: coaBC (SAMEA4384403_1619).
3) (R)-4'-Phosphopantothenoyl-L-cysteine => Pantetheine 4'-phosphate. (R)-4'-Phosphopantothenoyl-L-cysteine <=> Pantetheine 4'-phosphate + CO2 (R03269, EC 4.1.1.36). Catalysed by phosphopantothenoylcysteine decarboxylase / phosphopantothenate---cysteine ligase: coaBC.
4) Pantetheine 4'-phosphate => Dephospho-CoA. ATP + Pantetheine 4'-phosphate <=> Diphosphate + Dephospho-CoA (R03035, EC 2.7.7.3). Catalysed by pantetheine-phosphate adenylyltransferase: coaD (SAMEA4384403_1693).
5) Dephospho-CoA => CoA. ATP + Dephospho-CoA <=> ADP + CoA (R00130, EC 2.7.1.24). Catalysed by dephospho-CoA kinase: coaE (SAMEA4384403_1064).

Molybdenum cofactor biosynthesis, GTP => molybdenum cofactor (module M00880, complete in this genome):
1) GTP => (8S)-3',8-Cyclo-7,8-dihydroguanosine 5'-triphosphate. GTP + S-Adenosyl-L-methionine + Reduced acceptor <=> (8S)-3',8-Cyclo-7,8-dihydroguanosine 5'-triphosphate + 5'-Deoxyadenosine + L-Methionine + Acceptor (R09394, EC 4.1.99.22). Catalysed by GTP 3',8-cyclase: moaA (SAMEA4384403_0508).
2) (8S)-3',8-Cyclo-7,8-dihydroguanosine 5'-triphosphate => Precursor Z. (8S)-3',8-Cyclo-7,8-dihydroguanosine 5'-triphosphate + H2O <=> Precursor Z + Diphosphate (R11372, EC 4.6.1.17). Catalysed by cyclic pyranopterin monophosphate synthase: moaC (SAMEA4384403_0502).
3) Precursor Z => Molybdopterin. Precursor Z + 2 Thiocarboxy-[sulfur-carrier protein] <=> Molybdopterin + 2 Sulfur-carrier protein (R09395, EC 2.8.1.12). Catalysed by molybdopterin synthase catalytic subunit: moaE (SAMEA4384403_0505).
4) Molybdopterin => Adenylated molybdopterin. ATP + Molybdopterin <=> Diphosphate + Adenylated molybdopterin (R09726, EC 2.7.7.75). Catalysed by molybdopterin adenylyltransferase: moaB (SAMEA4384403_0501).
5) Adenylated molybdopterin => Molybdoenzyme molybdenum cofactor. Adenylated molybdopterin + Molybdate <=> Molybdoenzyme molybdenum cofactor + AMP + H2O (R09735, EC 2.10.1.1). Catalysed by molybdopterin molybdotransferase: moeA (SAMEA4384403_0503).

Adenine ribonucleotide biosynthesis, IMP => ADP,ATP (module M00049, complete in this genome):
1) IMP => N6-(1,2-Dicarboxyethyl)-AMP. GTP + IMP + L-Aspartate <=> GDP + Orthophosphate + N6-(1,2-Dicarboxyethyl)-AMP (R01135, EC 6.3.4.4). Catalysed by adenylosuccinate synthase: purA (SAMEA4384403_0029).
2) N6-(1,2-Dicarboxyethyl)-AMP => AMP. N6-(1,2-Dicarboxyethyl)-AMP <=> Fumarate + AMP (R01083, EC 4.3.2.2). Catalysed by adenylosuccinate lyase: purB (SAMEA4384403_0784).
3) AMP => ADP. ATP + AMP <=> 2 ADP (R00127, EC 2.7.4.3). Catalysed by adenylate kinase: adk (SAMEA4384403_0548).
4) ADP => ATP. ATP + NDP <=> ADP + Nucleoside triphosphate (R00331, EC 2.7.4.6). Catalysed by nucleoside-diphosphate kinase: ndk.

C1-unit interconversion, prokaryotes (module M00140, complete in this genome):
1) Tetrahydrofolate => 5,10-Methylenetetrahydrofolate. 5,10-Methylenetetrahydrofolate + Glycine + H2O <=> Tetrahydrofolate + L-Serine (R00945, EC 2.1.2.1). Catalysed by glycine hydroxymethyltransferase: glyA (SAMEA4384403_0642).
2) 5,10-Methylenetetrahydrofolate <=> 5,10-Methenyltetrahydrofolate. 5,10-Methylenetetrahydrofolate + NADP+ <=> 5,10-Methenyltetrahydrofolate + NADPH (R01220, EC 1.5.1.5). Catalysed by methylenetetrahydrofolate dehydrogenase (NADP+) / methenyltetrahydrofolate cyclohydrolase: folD (SAMEA4384403_1775).
3) 5,10-Methenyltetrahydrofolate <=> 10-Formyltetrahydrofolate. 5,10-Methenyltetrahydrofolate + H2O <=> 10-Formyltetrahydrofolate + H+ (R01655, EC 3.5.4.9). Catalysed by methylenetetrahydrofolate dehydrogenase (NADP+) / methenyltetrahydrofolate cyclohydrolase: folD.
4) 10-Formyltetrahydrofolate => Tetrahydrofolate. Tetrahydrofolate + Formate + ATP <=> ADP + Orthophosphate + 10-Formyltetrahydrofolate (R00943, EC 6.3.4.3). Catalysed by formate--tetrahydrofolate ligase: fhs (SAMEA4384403_1011).

Lipoic acid biosynthesis, animals and bacteria, octanoyl-ACP => dihydrolipoyl-H => dihydrolipoyl-E2 (module M00883, complete in this genome):
1) Octanoyl-[acp] => [Glycine cleavage system H]-N6-octanoyl-L-lysine. Octanoyl-[acp] + Glycine cleavage system H <=> [Glycine cleavage system H]-N6-octanoyl-L-lysine + Acyl-carrier protein (R12428, EC 2.3.1.181). Catalysed by lipoyl(octanoyl) transferase: lipM (SAMEA4384403_1242).
2) [Glycine cleavage system H]-N6-octanoyl-L-lysine => Dihydrolipoylprotein. [Glycine cleavage system H]-N6-octanoyl-L-lysine + [Fe-S] cluster scaffold protein carrying a [4Fe-4S]2+ cluster + 2 S-Adenosyl-L-methionine + 2 Reduced [2Fe-2S] ferredoxin + 8 H+ <=> Dihydrolipoylprotein + [Fe-S] cluster scaffold protein + 2 Hydrogen sulfide + 4 Fe2+ + 2 L-Methionine + 2 5'-Deoxyadenosine + 2 Oxidized [2Fe-2S] ferredoxin (R12424, EC 2.8.1.8). Catalysed by lipoyl synthase: lipA_2 (SAMEA4384403_1936).
3) Dihydrolipoylprotein => Enzyme N6-(dihydrolipoyl)lysine. Dihydrolipoylprotein + Lipoyl-carrier protein E2 <=> Glycine cleavage system H + Enzyme N6-(dihydrolipoyl)lysine (R12432, EC 2.3.1.204). Catalysed by lipoyl-[GcvH]:protein N-lipoyltransferase: lipL (SAMEA4384403_2278).

Heme biosynthesis, plants and bacteria, glutamate => heme (module M00121, partly present):
1) L-Glutamate => L-Glutamyl-tRNA(Glu). tRNA(Glu) + L-Glutamate + ATP <=> L-Glutamyl-tRNA(Glu) + Diphosphate + AMP (R05578, EC 6.1.1.24). Catalysed by nondiscriminating glutamyl-tRNA synthetase: gltX (SAMEA4384403_2330).
2) L-Glutamyl-tRNA(Glu) => (S)-4-Amino-5-oxopentanoate. Reaction R04109 (hemA), as in step 1 of module M00926.
3) (S)-4-Amino-5-oxopentanoate => 5-Aminolevulinate. Reaction R02272 (gsaB, hemL), as in step 2 of module M00926.
4) 5-Aminolevulinate => Porphobilinogen. Reaction R00036 (hemB), as in step 3 of module M00926.
5) Porphobilinogen => Hydroxymethylbilane. Reaction R00084 (hemC), as in step 4 of module M00926.
6) Hydroxymethylbilane => Uroporphyrinogen III. Reaction R03165 (SAMEA4384403_1085), as in step 5 of module M00926.
7) Uroporphyrinogen III => Coproporphyrinogen III. Reaction R03197 (hemE), as in step 6 of module M00926.
8) Coproporphyrinogen III => Protoporphyrinogen IX. Reaction R03220 or R06895. No gene is listed for this step.
9) Protoporphyrinogen IX => Protoporphyrin. Protoporphyrinogen IX + 3 Oxygen <=> Protoporphyrin + 3 Hydrogen peroxide (R03222, EC 1.3.3.4). Catalysed by protoporphyrinogen/coproporphyrinogen III oxidase: hemY.
10) Protoporphyrin => Heme. Protoporphyrin + Fe2+ <=> Heme + 2 H+ (R00310, EC 4.98.1.1). Catalysed by protoporphyrin/coproporphyrin ferrochelatase: hemH.

Pimeloyl-ACP biosynthesis, BioC-BioH pathway, malonyl-ACP => pimeloyl-ACP (module M00572, partly present):
1) Malonyl-[acyl-carrier protein] => Malonyl-[acp] methyl ester. Reaction R09543. No gene is listed for this step.
2) Malonyl-[acp] methyl ester => 3-Ketoglutaryl-[acp] methyl ester. Malonyl-[acp] methyl ester + Malonyl-[acyl-carrier protein] <=> 3-Ketoglutaryl-[acp] methyl ester + CO2 + Acyl-carrier protein (R10115, EC 2.3.1.179). Catalysed by 3-oxoacyl-[acyl-carrier-protein] synthase II: fab (SAMEA4384403_1879).
3) 3-Ketoglutaryl-[acp] methyl ester => 3-Hydroxyglutaryl-[acp] methyl ester. 3-Ketoglutaryl-[acp] methyl ester + NADPH + H+ <=> 3-Hydroxyglutaryl-[acp] methyl ester + NADP+ (R10116, EC 1.1.1.100). Catalysed by 3-oxoacyl-[acyl-carrier protein] reductase: fabG_3 (SAMEA4384403_1521), fabG_4 (SAMEA4384403_1583).
4) 3-Hydroxyglutaryl-[acp] methyl ester => Enoylglutaryl-[acp] methyl ester. 3-Hydroxyglutaryl-[acp] methyl ester <=> Enoylglutaryl-[acp] methyl ester + H2O (R10117, EC 4.2.1.59). Catalysed by 3-hydroxyacyl-[acyl-carrier-protein] dehydratase: fabZ (SAMEA4384403_0657).
5) Enoylglutaryl-[acp] methyl ester => Glutaryl-[acp] methyl ester. Enoylglutaryl-[acp] methyl ester + NADPH + H+ <=> Glutaryl-[acp] methyl ester + NADP+ (R10118, EC 1.3.1.10). Catalysed by enoyl-[acyl-carrier protein] reductase I: fabI (SAMEA4384403_1850).
6) Glutaryl-[acp] methyl ester => 3-Ketopimeloyl-[acp] methyl ester. Glutaryl-[acp] methyl ester + Malonyl-[acyl-carrier protein] <=> 3-Ketopimeloyl-[acp] methyl ester + CO2 + Acyl-carrier protein (R10119, EC 2.3.1.179). Catalysed by 3-oxoacyl-[acyl-carrier-protein] synthase II: fab.
7) 3-Ketopimeloyl-[acp] methyl ester => 3-Hydroxypimeloyl-[acp] methyl ester. 3-Ketopimeloyl-[acp] methyl ester + NADPH + H+ <=> 3-Hydroxypimeloyl-[acp] methyl ester + NADP+ (R10120, EC 1.1.1.100). Catalysed by 3-oxoacyl-[acyl-carrier protein] reductase: fabG_3, fabG_4.
8) 3-Hydroxypimeloyl-[acp] methyl ester => Enoylpimeloyl-[acp] methyl ester. 3-Hydroxypimeloyl-[acp] methyl ester <=> Enoylpimeloyl-[acp] methyl ester + H2O (R10121, EC 4.2.1.59). Catalysed by 3-hydroxyacyl-[acyl-carrier-protein] dehydratase: fabZ.
9) Enoylpimeloyl-[acp] methyl ester => Pimeloyl-[acyl-carrier protein] methyl ester. Enoylpimeloyl-[acp] methyl ester + NADPH + H+ <=> Pimeloyl-[acyl-carrier protein] methyl ester + NADP+ (R10122, EC 1.3.1.10). Catalysed by enoyl-[acyl-carrier protein] reductase I: fabI.
10) Pimeloyl-[acyl-carrier protein] methyl ester => Pimeloyl-[acyl-carrier protein]. Reaction R09725. No gene is listed for this step.

De novo pyrimidine biosynthesis, glutamine (+ PRPP) => UMP (module M00051, partly present):
1) L-Glutamine => Carbamoyl phosphate. 2 ATP + L-Glutamine + HCO3- + H2O <=> 2 ADP + Orthophosphate + L-Glutamate + Carbamoyl phosphate (R00575, EC 6.3.5.5). Catalysed by carbamoyl-phosphate synthase large subunit: carB (SAMEA4384403_1630); carbamoyl-phosphate synthase small subunit: carA (SAMEA4384403_1631).
2) Carbamoyl phosphate => N-Carbamoyl-L-aspartate. Carbamoyl phosphate + L-Aspartate <=> Orthophosphate + N-Carbamoyl-L-aspartate (R01397, EC 2.1.3.2). Catalysed by aspartate carbamoyltransferase catalytic subunit: pyrB (SAMEA4384403_1633).
3) N-Carbamoyl-L-aspartate => (S)-Dihydroorotate. (S)-Dihydroorotate + H2O <=> N-Carbamoyl-L-aspartate (R01993, EC 3.5.2.3). Catalysed by dihydroorotase: pyrC (SAMEA4384403_1632).
4) (S)-Dihydroorotate => Orotate. (S)-Dihydroorotate + NAD+ <=> Orotate + H+ + NADH (R01869, EC 1.3.1.14). Catalysed by dihydroorotate dehydrogenase electron transfer subunit: pyrK (SAMEA4384403_1629); dihydroorotate dehydrogenase (NAD+) catalytic subunit: pyrD (SAMEA4384403_1628).
5) Orotate + 5-Phospho-alpha-D-ribose 1-diphosphate => Orotidine 5'-phosphate. Orotidine 5'-phosphate + Diphosphate <=> Orotate + 5-Phospho-alpha-D-ribose 1-diphosphate (R01870, EC 2.4.2.10). Catalysed by orotate phosphoribosyltransferase: pyrE (SAMEA4384403_1626).
6) Orotidine 5'-phosphate => UMP. Orotidine 5'-phosphate <=> UMP + CO2 (R00965, EC 4.1.1.23). Catalysed by orotidine-5'-phosphate decarboxylase: pyrF (SAMEA4384403_1627).

NAD biosynthesis, tryptophan => quinolinate => NAD (module M00912, partly present):
1) L-Tryptophan => L-Formylkynurenine. L-Tryptophan + Oxygen <=> L-Formylkynurenine (R00678, EC 1.13.11.11). Catalysed by tryptophan 2,3-dioxygenase: kynA (SAMEA4384403_0273).
2) L-Formylkynurenine => L-Kynurenine. L-Formylkynurenine + H2O <=> Formate + L-Kynurenine (R01959, EC 3.5.1.9). Catalysed by arylformamidase: kynB (SAMEA4384403_0272).
3) L-Kynurenine => 3-Hydroxy-L-kynurenine. Reaction R01960. No gene is listed for this step.
4) 3-Hydroxy-L-kynurenine => 3-Hydroxyanthranilate. 3-Hydroxy-L-kynurenine + H2O <=> 3-Hydroxyanthranilate + L-Alanine (R02668, EC 3.7.1.3). Catalysed by kynureninase: kynU (SAMEA4384403_0151).
5) 3-Hydroxyanthranilate => 2-Amino-3-carboxymuconate semialdehyde. Reaction R02665. No gene is listed for this step.
6) 2-Amino-3-carboxymuconate semialdehyde => Quinolinate. Quinolinate + H2O <=> 2-Amino-3-carboxymuconate semialdehyde (R04293). Non-enzymatic.
7) Quinolinate => Nicotinate D-ribonucleotide. Reaction R03348. No gene is listed for this step.
8) Nicotinate D-ribonucleotide => Deamino-NAD+. ATP + Nicotinate D-ribonucleotide <=> Diphosphate + Deamino-NAD+ (R03005, EC 2.7.7.18). Catalysed by nicotinate-nucleotide adenylyltransferase: nadD (SAMEA4384403_1166).
9) Deamino-NAD+ => NAD+. ATP + Deamino-NAD+ + Ammonia <=> AMP + Diphosphate + NAD+ (R00189, EC 6.3.1.5). Catalysed by NAD+ synthase: nadE (SAMEA4384403_0781).

Further reactions:
  Sirohydrochlorin => Cobalt-sirohydrochlorin. Sirohydrochlorin + Cobalt ion <=> Cobalt-sirohydrochlorin + 2 H+ (R05807, EC 4.99.1.3). Catalysed by sirohydrochlorin cobaltochelatase: nirR (SAMEA4384403_0184).
  Adenylyl-[sulfur-carrier protein] => Thiocarboxy-[sulfur-carrier protein]. [Enzyme]-S-sulfanylcysteine + Adenylyl-[sulfur-carrier protein] + Reduced acceptor <=> AMP + Thiocarboxy-[sulfur-carrier protein] + [Enzyme]-cysteine + Acceptor (R07461, EC 2.8.1.4). Catalysed by tRNA uracil 4-sulfurtransferase: thiI (SAMEA4384403_1028).
  4-Amino-2-methyl-5-(phosphooxymethyl)pyrimidine => 4-Amino-5-hydroxymethyl-2-methylpyrimidine diphosphate. ATP + 4-Amino-2-methyl-5-(phosphooxymethyl)pyrimidine <=> ADP + 4-Amino-5-hydroxymethyl-2-methylpyrimidine diphosphate (R04509, EC 2.7.4.7). Catalysed by hydroxymethylpyrimidine/phosphomethylpyrimidine kinase: thiD (SAMEA4384403_0663).
  4-Amino-5-hydroxymethyl-2-methylpyrimidine diphosphate + 2-(2-Carboxy-4-methylthiazol-5-yl)ethyl phosphate => Thiamin monophosphate. 4-Amino-5-hydroxymethyl-2-methylpyrimidine diphosphate + 2-(2-Carboxy-4-methylthiazol-5-yl)ethyl phosphate <=> Thiamin monophosphate + Diphosphate + CO2 (R10712, EC 2.5.1.3). Catalysed by thiamine-phosphate pyrophosphorylase: thiE (SAMEA4384403_0665).
  2-Methoxy-6-all-trans-polyprenyl-1,4-benzoquinol => 5-Methoxy-2-methyl-3-(all-trans-polyprenyl)benzene-1,4-diol. S-Adenosyl-L-methionine + 2-Methoxy-6-all-trans-polyprenyl-1,4-benzoquinol <=> S-Adenosyl-L-homocysteine + 5-Methoxy-2-methyl-3-(all-trans-polyprenyl)benzene-1,4-diol (R09737, EC 2.1.1.201). Catalysed by demethylmenaquinone methyltransferase / 2-methoxy-6-polyprenyl-1,4-benzoquinol methylase: ubiE.
  D-Fructose 6-phosphate => D-Mannose 6-phosphate. D-Mannose 6-phosphate <=> D-Fructose 6-phosphate (R00772, EC 5.3.1.8). Catalysed by mannose-6-phosphate isomerase: manA (SAMEA4384403_0590).
  D-Glucose 1-phosphate => UDP-glucose. UTP + D-Glucose 1-phosphate <=> Diphosphate + UDP-glucose (R00289, EC 2.7.7.9). Catalysed by UTP--glucose-1-phosphate uridylyltransferase: galU (SAMEA4384403_1796).
  Thiamin monophosphate => Thiamine. Thiamin monophosphate + H2O <=> Thiamine + Orthophosphate (R02135, EC 3.1.3.1). Catalysed by alkaline phosphatase: phoA.
  Thiamine => Thiamin diphosphate. ATP + Thiamine <=> AMP + Thiamin diphosphate (R00619, EC 2.7.6.2). Catalysed by thiamine pyrophosphokinase: thiN (SAMEA4384403_1594).
  3-Aminopropanal => beta-Alanine. 3-Aminopropanal + NAD+ + H2O <=> beta-Alanine + NADH + H+ (R00904, EC 1.2.1.3). Catalysed by aldehyde dehydrogenase (NAD+): SAMEA4384403_0632.
  [Lipoyl-carrier protein E2]-N6-octanoyl-L-lysine => Enzyme N6-(dihydrolipoyl)lysine. [Lipoyl-carrier protein E2]-N6-octanoyl-L-lysine + [Fe-S] cluster scaffold protein carrying a [4Fe-4S]2+ cluster + 2 S-Adenosyl-L-methionine + 2 Reduced [2Fe-2S] ferredoxin + 8 H+ <=> Enzyme N6-(dihydrolipoyl)lysine + [Fe-S] cluster scaffold protein + 2 Hydrogen sulfide + 4 Fe2+ + 2 L-Methionine + 2 5'-Deoxyadenosine + 2 Oxidized [2Fe-2S] ferredoxin (R12423, EC 2.8.1.8). Catalysed by lipoyl synthase: lipA_2.
  D-Ribose 5-phosphate + D-Glyceraldehyde 3-phosphate + L-Glutamine => Pyridoxal phosphate. D-Ribose 5-phosphate + D-Glyceraldehyde 3-phosphate + L-Glutamine <=> Pyridoxal phosphate + L-Glutamate + 3 H2O + Orthophosphate (R10089, EC 4.3.3.6). Catalysed by pyridoxal 5'-phosphate synthase pdxS subunit: pdxS (SAMEA4384403_2341); pyridoxal 5'-phosphate synthase pdxT subunit: pdxT (SAMEA4384403_2340).
  Chorismate => 4-Amino-4-deoxychorismate. Chorismate + L-Glutamine <=> 4-Amino-4-deoxychorismate + L-Glutamate (R01716, EC 2.6.1.85). Catalysed by para-aminobenzoate synthetase component II: pabA_2 (SAMEA4384403_2103); para-aminobenzoate synthetase / 4-amino-4-deoxychorismate lyase: pabB (SAMEA4384403_2102).
  4-Amino-4-deoxychorismate => 4-Aminobenzoate. 4-Amino-4-deoxychorismate <=> 4-Aminobenzoate + Pyruvate (R05553, EC 4.1.3.38). Catalysed by para-aminobenzoate synthetase / 4-amino-4-deoxychorismate lyase: pabB.
  Heme => Heme O. Heme + H2O + trans,trans-Farnesyl diphosphate <=> Heme O + Diphosphate (R07411, EC 2.5.1.141). Catalysed by heme o synthase: ctaB (SAMEA4384403_1708).
  Heme O => Heme A. Heme O + H2O + 2 Acceptor <=> Heme A + 2 Reduced acceptor (R07412, EC 1.17.99.9). Catalysed by heme a synthase: ctaA (SAMEA4384403_1709).
  GTP => 7,8-Dihydroneopterin 3'-triphosphate. GTP + H2O <=> 7,8-Dihydroneopterin 3'-triphosphate + Formate (R00424, EC 3.5.4.16). Catalysed by GTP cyclohydrolase IB: folE2.
  7,8-Dihydroneopterin 3'-triphosphate => 6-Pyruvoyltetrahydropterin. 7,8-Dihydroneopterin 3'-triphosphate <=> 6-Pyruvoyltetrahydropterin + Triphosphate (R04286, EC 4.2.3.12). Catalysed by 6-pyruvoyltetrahydropterin/6-carboxytetrahydropterin synthase: queD (SAMEA4384403_2105).
  4-Methyl-5-(2-phosphooxyethyl)thiazole + 4-Amino-5-hydroxymethyl-2-methylpyrimidine diphosphate => Thiamin monophosphate. 4-Amino-5-hydroxymethyl-2-methylpyrimidine diphosphate + 4-Methyl-5-(2-phosphooxyethyl)thiazole <=> Diphosphate + Thiamin monophosphate (R03223, EC 2.5.1.3). Catalysed by thiamine-phosphate pyrophosphorylase: thiE.
  NAD+ => NADP+. ATP + NAD+ <=> ADP + NADP+ (R00104, EC 2.7.1.23). Catalysed by NAD+ kinase: ppnK_1 (SAMEA4384403_1030), ppnK_2 (SAMEA4384403_1854).
  Dihydrofolate <=> Folate. Dihydrofolate + NAD+ <=> Folate + NADH + H+ (R02235, EC 1.5.1.3). Catalysed by dihydrofolate reductase: dfrA.
  Folate => Tetrahydrofolate. Tetrahydrofolate + 2 NAD+ <=> Folate + 2 NADH + 2 H+ (R00937, EC 1.5.1.3). Catalysed by dihydrofolate reductase: dfrA.
  Tetrahydrofolate <=> THF-L-glutamate. ATP + Tetrahydrofolate + L-Glutamate <=> ADP + Orthophosphate + THF-L-glutamate (R00942, EC 6.3.2.17). Catalysed by dihydrofolate synthase / folylpolyglutamate synthase: folC.
  Folate => Tetrahydrofolate. Tetrahydrofolate + 2 NADP+ <=> Folate + 2 NADPH + 2 H+ (R00940, EC 1.5.1.3). Catalysed by dihydrofolate reductase: dfrA.
  Dihydrofolate <=> Folate. Dihydrofolate + NADP+ <=> Folate + NADPH + H+ (R02236, EC 1.5.1.3). Catalysed by dihydrofolate reductase: dfrA.
  Thiamine => 5-(2-Hydroxyethyl)-4-methylthiazole + 4-Amino-5-hydroxymethyl-2-methylpyrimidine. Thiamine + H2O <=> 4-Amino-5-hydroxymethyl-2-methylpyrimidine + 5-(2-Hydroxyethyl)-4-methylthiazole + H+ (R02133, EC 3.5.99.2). Catalysed by thiaminase (transcriptional activator TenA): tenA (SAMEA4384403_0662).
  4-Amino-5-hydroxymethyl-2-methylpyrimidine => 4-Amino-2-methyl-5-(phosphooxymethyl)pyrimidine. ATP + 4-Amino-5-hydroxymethyl-2-methylpyrimidine <=> ADP + 4-Amino-2-methyl-5-(phosphooxymethyl)pyrimidine (R03471, EC 2.7.1.49). Catalysed by hydroxymethylpyrimidine/phosphomethylpyrimidine kinase: thiD.
  5-(2-Hydroxyethyl)-4-methylthiazole => 4-Methyl-5-(2-phosphooxyethyl)thiazole. ATP + 5-(2-Hydroxyethyl)-4-methylthiazole <=> ADP + 4-Methyl-5-(2-phosphooxyethyl)thiazole (R04448, EC 2.7.1.50). Catalysed by hydroxyethylthiazole kinase: thiM (SAMEA4384403_0664).
  Enzyme N6-(dihydrolipoyl)lysine <=> Enzyme N6-(lipoyl)lysine. Enzyme N6-(dihydrolipoyl)lysine + NAD+ <=> Enzyme N6-(lipoyl)lysine + NADH + H+ (R07618, EC 1.8.1.4). Catalysed by dihydrolipoyl dehydrogenase: SAMEA4384403_1262, pdhD (SAMEA4384403_1728).
  Pyridoxal <=> Pyridoxal phosphate. ATP + Pyridoxal <=> ADP + Pyridoxal phosphate (R00174, EC 2.7.1.35). Catalysed by pyridoxine kinase: pdxK (SAMEA4384403_2287).
  L-Methionine => S-Adenosyl-L-methionine. Orthophosphate + Diphosphate + S-Adenosyl-L-methionine <=> ATP + L-Methionine + H2O (R00177, EC 2.5.1.6). Catalysed by S-adenosylmethionine synthetase: metK (SAMEA4384403_0939).
  Nicotinate => Nicotinate D-ribonucleotide. Nicotinate D-ribonucleotide + Diphosphate + ADP + Orthophosphate <=> Nicotinate + 5-Phospho-alpha-D-ribose 1-diphosphate + ATP + H2O + H+ (R01724, EC 6.3.4.21). Catalysed by nicotinate phosphoribosyltransferase: SAMEA4384403_0780.
  Pyridoxine <=> Pyridoxine phosphate. ATP + Pyridoxine <=> ADP + Pyridoxine phosphate (R01909, EC 2.7.1.35). Catalysed by pyridoxine kinase: pdxK.
  L-Cysteine => [Enzyme]-S-sulfanylcysteine. [Enzyme]-cysteine + L-Cysteine <=> [Enzyme]-S-sulfanylcysteine + L-Alanine (R07460, EC 2.8.1.7). Catalysed by cysteine desulfurase: iscS_1 (SAMEA4384403_1027), iscS_2 (SAMEA4384403_1139).
  Octanoic acid => [Lipoyl-carrier protein E2]-N6-octanoyl-L-lysine. ATP + Octanoic acid + Lipoyl-carrier protein E2 <=> [Lipoyl-carrier protein E2]-N6-octanoyl-L-lysine + AMP + Diphosphate (R12429, EC 6.3.1.20). Catalysed by lipoate---protein ligase: lplJ (SAMEA4384403_1827).
  7,8-Dihydrobiopterin => Tetrahydrobiopterin. Tetrahydrobiopterin + NADP+ <=> 7,8-Dihydrobiopterin + NADPH + H+ (R11765, EC 1.5.1.3). Catalysed by dihydrofolate reductase: dfrA.
  THF-polyglutamate <=> THF-polyglutamate. ATP + THF-polyglutamate(n) + L-Glutamate <=> ADP + Orthophosphate + THF-polyglutamate(n+1) (R04241, EC 6.3.2.17). Catalysed by dihydrofolate synthase / folylpolyglutamate synthase: folC.

Modules complete in this genome:
  Riboflavin biosynthesis, plants and bacteria, GTP => riboflavin/FMN/FAD (M00125)
  Tetrahydrofolate biosynthesis, GTP => THF (M00126)
  Adenine ribonucleotide biosynthesis, IMP => ADP,ATP (M00049)
  Pyrimidine ribonucleotide biosynthesis, UMP => UDP/UTP,CDP/CTP (M00052)
  C1-unit interconversion, prokaryotes (M00140)
  Menaquinone biosynthesis, chorismate (+ polyprenyl-PP) => menaquinol (M00116)
  Pantothenate biosynthesis, valine/L-aspartate => pantothenate (M00119)
  Coenzyme A biosynthesis, pantothenate => CoA (M00120)
  Siroheme biosynthesis, glutamyl-tRNA => siroheme (M00846)
  Lipoic acid biosynthesis, animals and bacteria, octanoyl-ACP => dihydrolipoyl-H => dihydrolipoyl-E2 (M00883)
  Molybdenum cofactor biosynthesis, GTP => molybdenum cofactor (M00880)
  Heme biosynthesis, bacteria, glutamyl-tRNA => coproporphyrin III => heme (M00926)
  Pyridoxal phosphate biosynthesis, R5P + glyceraldehyde-3P + glutamine => pyridoxal-P (M00916)
